A KEGG organism pathway
Organism: Helicobacter pylori v225d (Prokaryotes > Bacteria > Campylobacterota > Helicobacter)
Genes are placed on KEGG's reference pathway by orthology. The organism may not use every step.
Only part of this genome's gene assignments is listed here.

## Reactions
L-Tyrosine <=> 3-(4-Hydroxyphenyl)pyruvate. L-Tyrosine + 2-Oxoglutarate <=> 3-(4-Hydroxyphenyl)pyruvate + L-Glutamate (R00734, EC 2.6.1.1). Catalysed by aspartate aminotransferase: HPV225_0679.
Prephenate => 3-(4-Hydroxyphenyl)pyruvate. Prephenate + NAD+ <=> 3-(4-Hydroxyphenyl)pyruvate + CO2 + NADH + H+ (R01728, EC 1.3.1.12). Catalysed by prephenate dehydrogenase: HPV225_1418.

This pathway is Novobiocin biosynthesis - Helicobacter pylori v225d.
KEGG pathway hpv00401
Class: Metabolism > Biosynthesis of other secondary metabolites
